TCA cycle VIII (Chlamydia) in an organism or community that the file does not name
Subsystem of filtered-Reactions.tbl (DriesClose/Validation-PaRMMoSaHN), a genome-scale metabolic model of an organism or community that the file does not name. It holds 7 reactions and 3 genes.

1. L-Aspartate:2-oxoglutarate aminotransferase (rxn00260_c0), EC 2.6.1.1
   2-Oxoglutarate + L-Aspartate <-> L-Glutamate + Oxaloacetate  (cytosol)
   Genes: MAHDIM_00625 or MAHDIM_01400 or MAHDIM_10410
   KEGG R00355; MetaNetX MNXR96079

2. L-Phenylalanine:2-oxoglutarate aminotransferase (rxn00493_c0), EC 2.6.1.1, 2.6.1.57, 2.6.1.27
   2-Oxoglutarate + L-Phenylalanine <-> L-Glutamate + Phenylpyruvate  (cytosol)
   Genes: MAHDIM_00625 or MAHDIM_01400 or MAHDIM_10410
   MetaNetX MNXR102631

3. L-Tyrosine:2-oxoglutarate aminotransferase (rxn00527_c0), EC 2.6.1.1
   2-Oxoglutarate + L-Tyrosine <-> L-Glutamate + p-hydroxyphenylpyruvate  (cytosol)
   Genes: MAHDIM_00625 or MAHDIM_01400 or MAHDIM_10410
   KEGG R00734; MetaNetX MNXR105000

4. L-Cysteine:2-oxoglutarate aminotransferase (rxn00647_c0), EC 2.6.1.1
   2-Oxoglutarate + L-Cysteine <-> L-Glutamate + Mercaptopyruvate  (cytosol)
   Genes: MAHDIM_00625 or MAHDIM_01400 or MAHDIM_10410
   KEGG R00895, R00896; MetaNetX MNXR96990

5. L-Cysteate:2-oxoglutarate aminotransferase (rxn01757_c0), EC 2.6.1.1
   2-Oxoglutarate + L-Cysteate <-> L-Glutamate + 3-Sulfopyruvate  (cytosol)
   Genes: MAHDIM_00625 or MAHDIM_01400 or MAHDIM_10410
   KEGG R02433; MetaNetX MNXR95161

6. 3-Sulfino-L-alanine:2-oxoglutarate aminotransferase (rxn01906_c0), EC 2.6.1.1
   2-Oxoglutarate + 3-Sulfinoalanine <-> L-Glutamate + 3-Sulfinopyruvate  (cytosol)
   Genes: MAHDIM_00625 or MAHDIM_01400 or MAHDIM_10410
   KEGG R02619; MetaNetX MNXR107620

7. L-erythro-4-Hydroxyglutamate:2-oxoglutarate aminotransferase (rxn15507_c0), EC 2.6.1.1
   2-Oxoglutarate + (2S,4R)-2-amino-4-hydroxypentanedioate <-> L-Glutamate + (2R)-2-hydroxy-4-oxopentanedioate  (cytosol)
   Genes: MAHDIM_00625 or MAHDIM_01400 or MAHDIM_10410